Path2Models BMID000000140362: Alanine, aspartate and glutamate metabolism
Organism: Rhodococcus sp. (strain RHA1)
32 reactions and 138 genes.
The model assigns no subsystems; reactions are grouped by the KEGG pathway of their KEGG reaction, so a group may be only a fragment of its pathway. Arrows are two-way because the pipeline did not curate directions.

1. 5-phosphoribosylamine:diphosphate phospho-alpha-D-ribosyltransferase (glutamate-amidating) (MNXR55597_i), EC 2.4.2.14
   H2O + L-glutamine zwitterion + 5-phosphoribosyl diphosphate <-> diphosphate(3-) + 5-phosphonato-D-ribosylaminium(1-) + L-glutamate  (intracellular)
   Genes: RHA1_ro04840 or MetaCyc_GJJ1_4837_MONOMER

2. hydrogen-carbonate:L-glutamine amido-ligase (ADP-forming, carbamate-phosphorylating) (MNXR33037_i), EC 6.3.5.5
   H2O + 2 ATP + L-glutamine zwitterion + bicarbonate <-> 2 H(+) + carbamoyl phosphate(2-) + 2 ADP + L-glutamate + phosphate  (intracellular)
   Genes: RHA1_ro07151 or RHA1_ro07152 or MetaCyc_GJJ1_7147_MONOMER or MetaCyc_GJJ1_7148_MONOMER

3. carbamoyl-phosphate:L-aspartate carbamoyltransferase (MNXR856_i), EC 2.1.3.2
   H(+) + N-carbamoyl-L-aspartate(2-) + phosphate <-> carbamoyl phosphate(2-) + L-aspartate(1-)  (intracellular)
   Genes: RHA1_ro07148 or MetaCyc_GJJ1_7144_MONOMER

4. IMP:L-aspartate ligase (GDP-forming) (MNXR54990_i), EC 6.3.4.4
   H(+) + IMP(2-) + L-aspartate(1-) + GTP <-> 2 H(+) + GDP(2-) + N(6)-(1,2-dicarboxylatoethyl)-AMP(4-) + phosphate  (intracellular)
   Genes: RHA1_ro05551 or RHA1_ro08616 or MetaCyc_GJJ1_7895_MONOMER or MetaCyc_GJJ1_5548_MONOMER

5. N6-(1,2-dicarboxyethyl)AMP AMP-lyase (fumarate-forming) (MNXR514_i), EC 4.3.2.2
   AMP + fumarate(2-) <-> N(6)-(1,2-dicarboxylatoethyl)-AMP(4-)  (intracellular)
   Genes: RHA1_ro04787 or MetaCyc_GJJ1_315_MONOMER or MetaCyc_GJJ1_4784_MONOMER

6. L-aspartate:L-glutamine amido-ligase (AMP-forming) (MNXR33036_i), EC 6.3.5.4
   H2O + ATP + L-glutamine zwitterion + L-aspartate(1-) <-> H(+) + diphosphate(3-) + AMP + L-asparagine zwitterion + L-glutamate  (intracellular)
   Genes: RHA1_ro01138 or RHA1_ro05010 or RHA1_ro03209 or RHA1_ro04451 or RHA1_ro01008 or RHA1_ro01009 or RHA1_ro03717 or RHA1_ro03718 or MetaCyc_GJJ1_1137_MONOMER or MetaCyc_GJJ1_5007_MONOMER

7. L-Asparagine amidohydrolase (MNXR842_i), EC 3.5.1.1, 3.5.1.38, 3.5.5.4
   NH4(+) + L-aspartate(1-) <-> L-asparagine zwitterion + H2O  (intracellular)
   Genes: RHA1_ro03209 or RHA1_ro04451 or RHA1_ro01138 or RHA1_ro05010 or MetaCyc_GJJ1_3206_MONOMER or MetaCyc_GJJ1_4448_MONOMER

8. L-aspartate:ammonia ligase (AMP-forming) (MNXR844_i), EC 6.3.1.1, 6.3.5.4
   H(+) + diphosphate(3-) + AMP + L-asparagine zwitterion <-> NH4(+) + ATP + L-aspartate(1-)  (intracellular)
   Genes: RHA1_ro01138 or RHA1_ro03209 or RHA1_ro04451 or RHA1_ro05010 or MetaCyc_GJJ1_1137_MONOMER or MetaCyc_GJJ1_5007_MONOMER

9. aspartate racemase (MNXR6487_i), EC 5.1.1.13
   D-aspartate(1-) <-> L-aspartate(1-)  (intracellular)
   Genes: RHA1_ro06664 or MetaCyc_GJJ1_144_MONOMER or MetaCyc_GJJ1_2317_MONOMER or MetaCyc_GJJ1_6100_MONOMER or MetaCyc_GJJ1_6661_MONOMER

10. L-Aspartic acid:oxygen oxidoreductase (deaminating) (MNXR863_i), EC 1.4.3.15, 1.4.3.16, 1.4.3.2
   H2O + dioxygen + L-aspartate(1-) <-> NH4(+) + hydrogen peroxide + oxaloacetate  (intracellular)
   Genes: RHA1_ro01037

11. L-Aspartate ammonia-lyase (MNXR869_i), EC 3.5.1.38, 4.3.1.1
   NH4(+) + fumarate(2-) <-> L-aspartate(1-)  (intracellular)
   Genes: RHA1_ro02944 or RHA1_ro04453 or RHA1_ro04556 or MetaCyc_GJJ1_2942_MONOMER or MetaCyc_GJJ1_4450_MONOMER or MetaCyc_GJJ1_4553_MONOMER

12. L-Aspartate:2-oxoglutarate aminotransferase (MNXR32641_i), EC 2.6.1.1
   oxaloacetate + L-glutamate <-> 2-oxoglutarate + L-aspartate(1-)  (intracellular)
   Genes: RHA1_ro03290 or RHA1_ro05465 or MetaCyc_GJJ1_3287_MONOMER or MetaCyc_GJJ1_4778_MONOMER

13. L-Alanine:2-oxoglutarate aminotransferase (MNXR32635_i), EC 2.6.1.2
   pyruvate + L-glutamate <-> 2-oxoglutarate + L-alanine zwitterion  (intracellular)
   Genes: RHA1_ro05465 or RHA1_ro03547 or RHA1_ro04466 or RHA1_ro03290 or MetaCyc_GJJ1_5462_MONOMER

14. L-Glutamate:NADP+ oxidoreductase (transaminating) (MNXR31609_i), EC 1.4.1.13
   H(+) + 2-oxoglutarate + L-glutamine zwitterion + NADPH <-> NADP(+) + 2 L-glutamate  (intracellular)
   Genes: RHA1_ro01008 or RHA1_ro01009 or RHA1_ro03717 or RHA1_ro03718 or RHA1_ro00339 or RHA1_ro00573 or RHA1_ro01393 or RHA1_ro01405 or RHA1_ro03043 or RHA1_ro03288 or RHA1_ro03290 or RHA1_ro04644 or RHA1_ro08786 or RHA1_ro01138 or RHA1_ro05010 or MetaCyc_GJJ1_7554_MONOMER or MetaCyc_GJJ1_7586_MONOMER or MetaCyc_GJJ1_1795_MONOMER or MetaCyc_GJJ1_2815_MONOMER or MetaCyc_GJJ1_5874_MONOMER or MetaCyc_GJJ1_1007_MONOMER or MetaCyc_GJJ1_1008_MONOMER or MetaCyc_GJJ1_1869_MONOMER or MetaCyc_GJJ1_3714_MONOMER or MetaCyc_GJJ1_3715_MONOMER

15. L-glutamate:NAD+ oxidoreductase (transaminating) (MNXR31608_i), EC 1.4.1.14
   H(+) + NADH(2-) + 2-oxoglutarate + L-glutamine zwitterion <-> NAD(+) + 2 L-glutamate  (intracellular)
   Genes: RHA1_ro01008 or RHA1_ro01009 or RHA1_ro03717 or RHA1_ro03718 or RHA1_ro00339 or RHA1_ro00573 or RHA1_ro01393 or RHA1_ro01405 or RHA1_ro03043 or RHA1_ro03288 or RHA1_ro03290 or RHA1_ro04644 or RHA1_ro08786 or RHA1_ro01138 or RHA1_ro05010 or MetaCyc_GJJ1_7554_MONOMER or MetaCyc_GJJ1_7586_MONOMER or MetaCyc_GJJ1_1795_MONOMER or MetaCyc_GJJ1_2815_MONOMER or MetaCyc_GJJ1_5874_MONOMER

16. L-glutamate:NAD+ oxidoreductase (deaminating) (MNXR32818_i), EC 1.4.1.2, 1.4.1.3, 1.4.1.4
   H2O + NAD(+) + L-glutamate <-> H(+) + NADH(2-) + NH4(+) + 2-oxoglutarate  (intracellular)
   Genes: RHA1_ro01393 or RHA1_ro04644 or RHA1_ro00339 or RHA1_ro00573 or RHA1_ro03043 or RHA1_ro03288 or RHA1_ro08786 or RHA1_ro01405 or RHA1_ro01008 or RHA1_ro01009 or RHA1_ro03290 or RHA1_ro03717 or RHA1_ro03718 or MetaCyc_GJJ1_1392_MONOMER or MetaCyc_GJJ1_4641_MONOMER or MetaCyc_GJJ1_5604_MONOMER

17. L-Glutamate:NADP+ oxidoreductase (deaminating) (MNXR33333_i), EC 1.4.1.13, 1.4.1.2, 1.4.1.3, 1.4.1.4
   H2O + NADP(+) + L-glutamate <-> H(+) + NH4(+) + 2-oxoglutarate + NADPH  (intracellular)
   Genes: RHA1_ro00339 or RHA1_ro00573 or RHA1_ro03043 or RHA1_ro03288 or RHA1_ro08786 or RHA1_ro01405 or RHA1_ro01008 or RHA1_ro01009 or RHA1_ro01393 or RHA1_ro03290 or RHA1_ro03717 or RHA1_ro03718 or RHA1_ro04644 or MetaCyc_GJJ1_7554_MONOMER or MetaCyc_GJJ1_7586_MONOMER or MetaCyc_GJJ1_1795_MONOMER or MetaCyc_GJJ1_2815_MONOMER or MetaCyc_GJJ1_5874_MONOMER or MetaCyc_GJJ1_1007_MONOMER or MetaCyc_GJJ1_1008_MONOMER or MetaCyc_GJJ1_1404_MONOMER or MetaCyc_GJJ1_1869_MONOMER or MetaCyc_GJJ1_3714_MONOMER or MetaCyc_GJJ1_3715_MONOMER or MetaCyc_GJJ1_8065_MONOMER or MetaCyc_GJJ1_339_MONOMER or MetaCyc_GJJ1_573_MONOMER or MetaCyc_GJJ1_3040_MONOMER or MetaCyc_GJJ1_3285_MONOMER

18. 4-aminobutanoate:2-oxoglutarate aminotransferase (MNXR30569_i), EC 2.6.1.19
   4-oxobutanoate + L-glutamate <-> 4-aminobutanoate + 2-oxoglutarate  (intracellular)
   Genes: RHA1_ro04544 or RHA1_ro05598 or RHA1_ro08620 or RHA1_ro08787 or MetaCyc_GJJ1_7899_MONOMER or MetaCyc_GJJ1_8066_MONOMER or MetaCyc_GJJ1_4541_MONOMER or MetaCyc_GJJ1_5595_MONOMER

19. L-glutamate 1-carboxy-lyase (4-aminobutanoate-forming) (MNXR31600_i), EC 4.1.1.15, 4.1.1.19
   H(+) + L-glutamate <-> CO(2) + 4-aminobutanoate  (intracellular)
   Genes: RHA1_ro06016 or MetaCyc_GJJ1_6013_MONOMER

20. 4-aminobutyrate transaminase (pyruvate dependent) (MNXR22781_i), EC 2.6.1.-, 2.6.1.96
   4-oxobutanoate + L-alanine zwitterion <-> 4-aminobutanoate + pyruvate  (intracellular)
   Genes: RHA1_ro04544 or RHA1_ro05598 or RHA1_ro08620 or RHA1_ro08787

21. L-Alanine:NAD+ oxidoreductase (deaminating) (MNXR621_i), EC 1.4.1.1
   H2O + L-alanine zwitterion + NAD(+) <-> H(+) + NADH(2-) + NH4(+) + pyruvate  (intracellular)
   Genes: RHA1_ro03547 or RHA1_ro04466 or RHA1_ro05465 or MetaCyc_GJJ1_1494_MONOMER or MetaCyc_GJJ1_3544_MONOMER or MetaCyc_GJJ1_4463_MONOMER

22. Succinate-semialdehyde:NAD+ oxidoreductase (MNXR4909_i), EC 1.2.1.16, 1.2.1.24
   2 H(+) + NADH(2-) + succinate(2-) <-> 4-oxobutanoate + H2O + NAD(+)  (intracellular)
   Genes: RHA1_ro00587 or RHA1_ro00658 or RHA1_ro00822 or RHA1_ro01994 or RHA1_ro02683 or RHA1_ro02902 or RHA1_ro03101 or RHA1_ro03944 or RHA1_ro04543 or RHA1_ro05568 or RHA1_ro05596 or RHA1_ro08792 or RHA1_ro10127

23. (S)-1-pyrroline-5-carboxylate:NAD+ oxidoreductase (MNXR32068_i), EC 1.5.1.-, 1.5.1.12
   2 H2O + (S)-1-pyrroline-5-carboxylate + NAD(+) <-> H(+) + NADH(2-) + L-glutamate  (intracellular)
   Genes: RHA1_ro00348 or RHA1_ro05951

24. L-Glutamate:ammonia ligase (ADP-forming) (MNXR32767_i), EC 6.3.1.2
   H(+) + L-glutamine zwitterion + ADP + phosphate <-> NH4(+) + ATP + L-glutamate  (intracellular)
   Genes: RHA1_ro01157 or RHA1_ro01167 or RHA1_ro01721 or RHA1_ro02820 or RHA1_ro05312 or RHA1_ro06842 or MetaCyc_GJJ1_1720_MONOMER or MetaCyc_GJJ1_1156_MONOMER or MetaCyc_GJJ1_1166_MONOMER or MetaCyc_GJJ1_2818_MONOMER or MetaCyc_GJJ1_5309_MONOMER

25. L-Glutamine amidohydrolase (MNXR32746_i), EC 1.4.1.13, 1.4.7.1, 3.5.1.2, 3.5.1.38, 4.3.3.6, 6.3.5.4, 6.3.5.5
   H2O + L-glutamine zwitterion <-> NH4(+) + L-glutamate  (intracellular)
   Genes: RHA1_ro06842 or RHA1_ro01157 or RHA1_ro01167 or RHA1_ro01721 or RHA1_ro02820 or RHA1_ro05312 or MetaCyc_GJJ1_7554_MONOMER or MetaCyc_GJJ1_7586_MONOMER or MetaCyc_GJJ1_1795_MONOMER or MetaCyc_GJJ1_2815_MONOMER or MetaCyc_GJJ1_2961_MONOMER or MetaCyc_GJJ1_3584_MONOMER or MetaCyc_GJJ1_5874_MONOMER or MetaCyc_GJJ1_6881_MONOMER or MetaCyc_GJJ1_1007_MONOMER or MetaCyc_GJJ1_1008_MONOMER or MetaCyc_GJJ1_1137_MONOMER or MetaCyc_GJJ1_1869_MONOMER or MetaCyc_GJJ1_3714_MONOMER or MetaCyc_GJJ1_3715_MONOMER or MetaCyc_GJJ1_5007_MONOMER or MetaCyc_GJJ1_6839_MONOMER or MetaCyc_GJJ1_7147_MONOMER or MetaCyc_GJJ1_7148_MONOMER

26. (S)-1-pyrroline-5-carboxylate:NADP+ oxidoreductase (MNXR32829_i), EC 1.5.1.12
   2 H2O + (S)-1-pyrroline-5-carboxylate + NADP(+) <-> H(+) + NADPH + L-glutamate  (intracellular)
   Genes: RHA1_ro00348 or RHA1_ro05951 or MetaCyc_GJJ1_348_MONOMER or MetaCyc_GJJ1_5948_MONOMER

27. L-glutamine:D-fructose-6-phosphate isomerase (deaminating) (MNXR37162_i), EC 2.6.1.16
   L-glutamine zwitterion + beta-D-fructofuranose 6-phosphate(2-) <-> 2-ammonio-2-deoxy-D-glucopyranose 6-phosphate(1-) + L-glutamate  (intracellular)
   Genes: RHA1_ro06177 or RHA1_ro01547 or MetaCyc_GJJ1_6174_MONOMER

28. Succinate-semialdehyde:NADP+ oxidoreductase (MNXR4910_i), EC 1.2.1.16, 1.2.1.79
   2 H(+) + succinate(2-) + NADPH <-> 4-oxobutanoate + H2O + NADP(+)  (intracellular)
   Genes: RHA1_ro00587 or RHA1_ro00658 or RHA1_ro00822 or RHA1_ro01994 or RHA1_ro02683 or RHA1_ro02902 or RHA1_ro03101 or RHA1_ro03944 or RHA1_ro04543 or RHA1_ro05568 or RHA1_ro05596 or RHA1_ro08792 or RHA1_ro10127 or MetaCyc_GJJ1_3098_MONOMER or MetaCyc_GJJ1_8114_MONOMER or MetaCyc_GJJ1_8117_MONOMER or MetaCyc_GJJ1_8071_MONOMER or MetaCyc_GJJ1_587_MONOMER or MetaCyc_GJJ1_658_MONOMER or MetaCyc_GJJ1_821_MONOMER or MetaCyc_GJJ1_1992_MONOMER or MetaCyc_GJJ1_2681_MONOMER or MetaCyc_GJJ1_3941_MONOMER or MetaCyc_GJJ1_4540_MONOMER or MetaCyc_GJJ1_5565_MONOMER or MetaCyc_GJJ1_5593_MONOMER

29. L-Alanine:glyoxylate aminotransferase (MNXR574_i), EC 2.6.1.44
   pyruvate + glycine <-> L-alanine zwitterion + glyoxylate  (intracellular)
   Genes: RHA1_ro03547 or RHA1_ro04466 or RHA1_ro05465

30. L-alanine:oxaloacetate aminotransferase (MNXR14595_i), EC 2.6.1.12
   pyruvate + L-aspartate(1-) <-> L-alanine zwitterion + oxaloacetate  (intracellular)
   Genes: RHA1_ro03547 or RHA1_ro04466 or RHA1_ro05465

31. L-Citrulline:L-aspartate ligase (AMP-forming) (MNXR783_i), EC 6.3.4.5
   H(+) + diphosphate(3-) + AMP + (N(omega)-L-arginino)succinate(1-) <-> L-citrulline zwitterion + ATP + L-aspartate(1-)  (intracellular)
   Genes: RHA1_ro00950 or MetaCyc_GJJ1_949_MONOMER

32. 2-(Nomega-L-arginino)succinate arginine-lyase (fumarate-forming) (MNXR782_i), EC 4.3.2.1
   L-argininium(1+) + fumarate(2-) <-> (N(omega)-L-arginino)succinate(1-)  (intracellular)
   Genes: RHA1_ro00949 or MetaCyc_GJJ1_948_MONOMER

Genes: RHA1_ro04840, MetaCyc_GJJ1_4837_MONOMER, RHA1_ro04787, MetaCyc_GJJ1_315_MONOMER, MetaCyc_GJJ1_4784_MONOMER, RHA1_ro05551, RHA1_ro08616, MetaCyc_GJJ1_7895_MONOMER, MetaCyc_GJJ1_5548_MONOMER, RHA1_ro07151, RHA1_ro07152, MetaCyc_GJJ1_7147_MONOMER, MetaCyc_GJJ1_7148_MONOMER, RHA1_ro07148, MetaCyc_GJJ1_7144_MONOMER, RHA1_ro01138, RHA1_ro05010, RHA1_ro03209, RHA1_ro04451, RHA1_ro01008, RHA1_ro01009, RHA1_ro03717, RHA1_ro03718, MetaCyc_GJJ1_1137_MONOMER, MetaCyc_GJJ1_5007_MONOMER, MetaCyc_GJJ1_3206_MONOMER, MetaCyc_GJJ1_4448_MONOMER, RHA1_ro06664, MetaCyc_GJJ1_144_MONOMER, MetaCyc_GJJ1_2317_MONOMER, MetaCyc_GJJ1_6100_MONOMER, MetaCyc_GJJ1_6661_MONOMER, RHA1_ro01037, RHA1_ro03290, RHA1_ro05465, MetaCyc_GJJ1_3287_MONOMER, MetaCyc_GJJ1_4778_MONOMER, RHA1_ro00950, MetaCyc_GJJ1_949_MONOMER, RHA1_ro02944, RHA1_ro04453, RHA1_ro04556, MetaCyc_GJJ1_2942_MONOMER, MetaCyc_GJJ1_4450_MONOMER, MetaCyc_GJJ1_4553_MONOMER, RHA1_ro00949, MetaCyc_GJJ1_948_MONOMER, RHA1_ro03547, RHA1_ro04466, MetaCyc_GJJ1_5462_MONOMER, MetaCyc_GJJ1_1494_MONOMER, MetaCyc_GJJ1_3544_MONOMER, MetaCyc_GJJ1_4463_MONOMER, RHA1_ro00587, RHA1_ro00658, RHA1_ro00822, RHA1_ro01994, RHA1_ro02683, RHA1_ro02902, RHA1_ro03101, RHA1_ro03944, RHA1_ro04543, RHA1_ro05568, RHA1_ro05596, RHA1_ro08792, RHA1_ro10127, MetaCyc_GJJ1_3098_MONOMER, MetaCyc_GJJ1_8114_MONOMER, MetaCyc_GJJ1_8117_MONOMER, MetaCyc_GJJ1_8071_MONOMER, MetaCyc_GJJ1_587_MONOMER, MetaCyc_GJJ1_658_MONOMER, MetaCyc_GJJ1_821_MONOMER, MetaCyc_GJJ1_1992_MONOMER, MetaCyc_GJJ1_2681_MONOMER, MetaCyc_GJJ1_3941_MONOMER, MetaCyc_GJJ1_4540_MONOMER, MetaCyc_GJJ1_5565_MONOMER, MetaCyc_GJJ1_5593_MONOMER, RHA1_ro00339, RHA1_ro00573, RHA1_ro01393, RHA1_ro01405, RHA1_ro03043, RHA1_ro03288, RHA1_ro04644, RHA1_ro08786, MetaCyc_GJJ1_7554_MONOMER, MetaCyc_GJJ1_7586_MONOMER, MetaCyc_GJJ1_1795_MONOMER, MetaCyc_GJJ1_2815_MONOMER, MetaCyc_GJJ1_5874_MONOMER, MetaCyc_GJJ1_1007_MONOMER, MetaCyc_GJJ1_1008_MONOMER, MetaCyc_GJJ1_1869_MONOMER, MetaCyc_GJJ1_3714_MONOMER, MetaCyc_GJJ1_3715_MONOMER, MetaCyc_GJJ1_1392_MONOMER, MetaCyc_GJJ1_4641_MONOMER, MetaCyc_GJJ1_5604_MONOMER, MetaCyc_GJJ1_1404_MONOMER, MetaCyc_GJJ1_8065_MONOMER, MetaCyc_GJJ1_339_MONOMER, MetaCyc_GJJ1_573_MONOMER, MetaCyc_GJJ1_3040_MONOMER, MetaCyc_GJJ1_3285_MONOMER, RHA1_ro04544, RHA1_ro05598, RHA1_ro08620, RHA1_ro08787, MetaCyc_GJJ1_7899_MONOMER, MetaCyc_GJJ1_8066_MONOMER, MetaCyc_GJJ1_4541_MONOMER, MetaCyc_GJJ1_5595_MONOMER, RHA1_ro06016, MetaCyc_GJJ1_6013_MONOMER, RHA1_ro01157, RHA1_ro01167, RHA1_ro01721, RHA1_ro02820, RHA1_ro05312, RHA1_ro06842, MetaCyc_GJJ1_1720_MONOMER, MetaCyc_GJJ1_1156_MONOMER, MetaCyc_GJJ1_1166_MONOMER, MetaCyc_GJJ1_2818_MONOMER, MetaCyc_GJJ1_5309_MONOMER, MetaCyc_GJJ1_2961_MONOMER, MetaCyc_GJJ1_3584_MONOMER, MetaCyc_GJJ1_6881_MONOMER, MetaCyc_GJJ1_6839_MONOMER, RHA1_ro00348, RHA1_ro05951, MetaCyc_GJJ1_348_MONOMER, MetaCyc_GJJ1_5948_MONOMER, RHA1_ro06177, RHA1_ro01547, MetaCyc_GJJ1_6174_MONOMER